Transport, Endoplasmic Reticular in an organism or community that the file does not name
Subsystem of Skeletal Muscle ['T1(81365)'] (ACabbia/tissueModels-distance), a genome-scale metabolic model of an organism or community that the file does not name. It holds 60 reactions and 6 genes.
The model file names no subsystems; reactions are grouped by the subsystem or pathway that their identifiers have in BiGG, VMH, KEGG or MetaCyc, so a group may be only a fragment of its pathway.

1. glucuronidated compound transport (5ADTSTSTERONEGLCtr)
   5alpha-Dihydrotestosterone glucuronide [cytoplasm] ⇌ 5alpha-Dihydrotestosterone glucuronide [endoplasmic reticulum]

2. 5 alpha dihydrotesterone intracellular transport (5ADTSTSTERONEtr)
   17beta-hydroxy-5alpha-androstan-3-one [endoplasmic reticulum] ⇌ 17beta-hydroxy-5alpha-androstan-3-one [cytoplasm]

3. cholesterol precursor intracellular transport (7DHCHSTEROLtr)
   cholesta-5,7-dien-3beta-ol [endoplasmic reticulum] ⇌ cholesta-5,7-dien-3beta-ol [cytoplasm]

4. acetyl-coa transport (ACCOAtr)
   acetyl-CoA(4-) [cytoplasm] ⇌ acetyl-CoA(4-) [endoplasmic reticulum]
   Genes: HGNC:95

5. glucuronidated compound transport (ER) (ANDRSTRNGLCtr)
   androsterone 3-glucosiduronic acid [cytoplasm] ⇌ androsterone 3-glucosiduronic acid [endoplasmic reticulum]

6. androsterone intracellular transport (ANDRSTRNtr)
   androsterone [endoplasmic reticulum] ⇌ androsterone [cytoplasm]

7. intracellular transport (ARACHDtr)
   arachidonate [cytoplasm] ⇌ arachidonate [endoplasmic reticulum]

8. Asn-X-Ser/Thr transport (from ER to lysosome) (Asn_X_Ser_Thrtr)
   protein-linked asparagine residue (N-glycosylation site) [endoplasmic reticulum] ⇌ protein-linked asparagine residue (N-glycosylation site) [lysosome]

9. ADP/ATP transporter, endoplasmic reticulum (ATP1ter), EC 2.7.4.6
   ADP(3-) [endoplasmic reticulum] + ATP(4-) [cytoplasm] ⇌ ADP(3-) [cytoplasm] + ATP(4-) [endoplasmic reticulum]

10. AMP/ATP transporter, endoplasmic reticulum (ATP2ter)
   AMP(2-) [endoplasmic reticulum] + ATP(4-) [cytoplasm] ⇌ AMP(2-) [cytoplasm] + ATP(4-) [endoplasmic reticulum]

11. ceramide transport protein (CERT1rt)
   N-acylsphingosine [cytoplasm] ⇌ N-acylsphingosine [endoplasmic reticulum]
   Genes: HGNC:2205

12. ceramide transport protein (CERT2rt)
   D-glucosyl-N-acylsphingosine [cytoplasm] ⇌ D-glucosyl-N-acylsphingosine [endoplasmic reticulum]
   Genes: HGNC:2205

13. CO2 endoplasmic reticular transport via diffusion (CO2ter)
   CO2 [cytoplasm] ⇌ CO2 [endoplasmic reticulum]

14. COA transporter, endoplasmic reticulum (COAtr)
   coenzyme A(4-) [cytoplasm] ⇌ coenzyme A(4-) [endoplasmic reticulum]

15. diacylglycerol ER export (DAG_HSter)
   diglyceride [endoplasmic reticulum] → diglyceride [cytoplasm]

16. estradiol intracellular transport (ESTRADIOLtr)
   17beta-estradiol [endoplasmic reticulum] ⇌ 17beta-estradiol [cytoplasm]

17. estrone intracellular transport (ESTRONEtr)
   Estrone cytosol [endoplasmic reticulum] ⇌ Estrone cytosol [cytoplasm]

18. FADH2 transporter, endoplasmic reticulum (FADH2tru)
   FADH2(2-) [cytoplasm] → FADH2(2-) [endoplasmic reticulum]

19. FAD transporter, endoplasmic reticulum (FADtru)
   FAD [endoplasmic reticulum] → FAD [cytoplasm]

20. FOR transporter, endoplasmic reticulum (FORtr)
   formate [cytoplasm] ⇌ formate [endoplasmic reticulum]

21. glucose 6-phosphate endoplasmic reticular transport via diffusion (G6Pter)
   D-glucopyranose 6-phosphate(2-) [cytoplasm] ⇌ D-glucopyranose 6-phosphate(2-) [endoplasmic reticulum]
   Genes: HGNC:4061

22. glucosaminyl-acylphosphatidylinositol ER flippase (GACPAILter)
   N-acetyl-D-glucosaminylphosphatidylinositol [cytoplasm] → N-acetyl-D-glucosaminylphosphatidylinositol [endoplasmic reticulum]

23. glucose transport, endoplasmic reticulum (GLCter)
   D-glucopyranose [cytoplasm] ⇌ D-glucopyranose [endoplasmic reticulum]

24. glucuronate endoplasmic reticular transport (GLCURter)
   D-glucuronate [cytoplasm] → D-glucuronate [endoplasmic reticulum]

25. intracellular transport (GLUtr)
   L-glutamate(1-) [cytoplasm] ⇌ L-glutamate(1-) [endoplasmic reticulum]

26. glutathione transport via diffusion (GTHRDtr)
   glutathionate(1-) [cytoplasm] ⇌ glutathionate(1-) [endoplasmic reticulum]

27. L-gulonate endoplasmic reticular export (GULNter)
   L-gulonate [endoplasmic reticulum] → L-gulonate [cytoplasm]

28. H2O endoplasmic reticulum transport (H2Oter)
   H2O [cytoplasm] ⇌ H2O [endoplasmic reticulum]

29. palmitate ER export (HDCAter)
   palmitate [endoplasmic reticulum] → palmitate [cytoplasm]

30. H transporter, endoplasmic reticulum (Htr)
   H+ [cytoplasm] ⇌ H+ [endoplasmic reticulum]

31. leukotriene intracellular transport (LEUKTRA4tr)
   leukotriene A4(1-) [cytoplasm] ⇌ leukotriene A4(1-) [endoplasmic reticulum]

32. leukotriene intracellular transport (LEUKTRD4tr)
   leukotriene D4 [cytoplasm] ⇌ leukotriene D4 [endoplasmic reticulum]

33. mannose efflux from endoplasmic reticulum (MANter)
   D-mannose [endoplasmic reticulum] → D-mannose [cytoplasm]

34. NADPH transporter, endoplasmic reticulum (NADPHtru)
   NADPH(4-) [cytoplasm] → NADPH(4-) [endoplasmic reticulum]

35. NADP transporter, endoplasmic reticulum (NADPtru)
   NADP(3-) [endoplasmic reticulum] → NADP(3-) [cytoplasm]

36. O2  transport, endoplasmic reticulum (O2ter)
   dioxygen [cytoplasm] ⇌ dioxygen [endoplasmic reticulum]

37. phosphatidylethanolamine scramblase (PE_HSter)
   phosphatidylethanolamine [cytoplasm] ⇌ phosphatidylethanolamine [endoplasmic reticulum]

38. phosphate transport, endoplasmic reticulum (PIter)
   phosphate [endoplasmic reticulum] ⇌ phosphate [cytoplasm]
   Genes: HGNC:4061

39. Diphosphate transporter, endoplasmic reticulum (PPItr)
   diphosphate(3-) [cytoplasm] ⇌ diphosphate(3-) [endoplasmic reticulum]

40. Utilized transport (r2521)
   phosphate [endoplasmic reticulum] + diphosphate(3-) [cytoplasm] ⇌ phosphate [cytoplasm] + diphosphate(3-) [endoplasmic reticulum]

41. sphingosine-1-phosphate transport (SPHS1Ptr)
   sphingosine 1-phosphate(1-) [cytoplasm] ⇌ sphingosine 1-phosphate(1-) [endoplasmic reticulum]

42. glucuronidated compound transport (TSTSTERONEGLCtr)
   testosterone 17-glucosiduronic acid [cytoplasm] ⇌ testosterone 17-glucosiduronic acid [endoplasmic reticulum]

43. testosterone intracellular transport (TSTSTERONEtr)
   testosterone [endoplasmic reticulum] ⇌ testosterone [cytoplasm]

44. lipid, flip-flop intracellular transport (XOLDIOLONEt)
   7alpha,12alpha-dihydroxycholest-4-en-3-one [cytoplasm] ⇌ 7alpha,12alpha-dihydroxycholest-4-en-3-one [endoplasmic reticulum]

45. 27 trihydroxy cholesterol transport (XOLTRI27tc)
   7alpha,26-dihydroxycholesterol [endoplasmic reticulum] ⇌ 7alpha,26-dihydroxycholesterol [cytoplasm]

46. Postulated transport reaction (r1010)
   N-[(R)-pantothenoyl]-L-cysteinate [cytoplasm] ⇌ N-[(R)-pantothenoyl]-L-cysteinate [mitochondrion]

47. Transport reaction (r1011)
   3alpha,7alpha-dihydroxy-5beta-cholestan-26-oic acid [cytoplasm] → 3alpha,7alpha-dihydroxy-5beta-cholestan-26-oic acid [endoplasmic reticulum]

48. Transport reaction (r1013)
   3alpha,7alpha,12alpha-trihydroxy-5beta-cholestan-26-oic acid [cytoplasm] → 3alpha,7alpha,12alpha-trihydroxy-5beta-cholestan-26-oic acid [endoplasmic reticulum]

49. Transport reaction (r1318)
   linoleoyl-CoA [cytoplasm] ⇌ linoleoyl-CoA [endoplasmic reticulum]

50. ATP-binding Cassette (ABC) TCDB:3.A.1.208.8 (r2505)
   taurolithocholic acid sulfate(2-) [cytoplasm] + ATP(4-) [cytoplasm] + H2O [cytoplasm] → taurolithocholic acid sulfate(2-) [extracellular space] + ADP(3-) [cytoplasm] + H+ [cytoplasm] + phosphate [cytoplasm]
   Genes: HGNC:51

51. Utilized transport (r2537)
   gamma-linolenoyl-CoA(4-) [cytoplasm] ⇌ gamma-linolenoyl-CoA(4-) [endoplasmic reticulum]

52. transport of Farnesyl diphosphate into the endoplasmic reticulum (FRDPtcr)
   2-trans,6-trans-farnesyl diphosphate(3-) [cytoplasm] ⇌ 2-trans,6-trans-farnesyl diphosphate(3-) [endoplasmic reticulum]

53. UDPGlcA endoplasmic reticulum transport via UMP antiport (UDPGLCAter)
   UDP-alpha-D-glucuronate(3-) [endoplasmic reticulum] + UMP(2-) [cytoplasm] ⇌ UDP-alpha-D-glucuronate(3-) [cytoplasm] + UMP(2-) [endoplasmic reticulum]
   Genes: HGNC:20800

54. UDP-Glc endoplasmic reticulum transport via CMP antiport (UDPGLCter)
   UDP-D-glucose(2-) [cytoplasm] + UMP(2-) [endoplasmic reticulum] ⇌ UDP-D-glucose(2-) [endoplasmic reticulum] + UMP(2-) [cytoplasm]

55. Mitochondrial Carrier (MC) TCDB:2.A.29.8.3 (r0995)
   O-acetyl-L-carnitine [endoplasmic reticulum] + (R)-carnitine [cytoplasm] ⇌ O-acetyl-L-carnitine [cytoplasm] + (R)-carnitine [endoplasmic reticulum]
   Genes: HGNC:1421

56. Facilitated diffusion (r0998)
   (R)-carnitine [cytoplasm] + O-palmitoyl-L-carnitine [endoplasmic reticulum] ⇌ (R)-carnitine [endoplasmic reticulum] + O-palmitoyl-L-carnitine [cytoplasm]

57. Facilitated diffusion (r1000)
   (R)-carnitine [cytoplasm] + O-palmitoleoylcarnitine [endoplasmic reticulum] ⇌ (R)-carnitine [endoplasmic reticulum] + O-palmitoleoylcarnitine [cytoplasm]

58. Facilitated diffusion (r1002)
   (R)-carnitine [cytoplasm] + O-linoelaidylcarnitine [endoplasmic reticulum] ⇌ (R)-carnitine [endoplasmic reticulum] + O-linoelaidylcarnitine [cytoplasm]

59. Utilized transport (r2511)
   (R)-carnitine [endoplasmic reticulum] + linoleate [cytoplasm] ⇌ (R)-carnitine [cytoplasm] + linoleate [endoplasmic reticulum]

60. Utilized transport (r2514)
   (R)-carnitine [endoplasmic reticulum] + palmitoleate [cytoplasm] ⇌ (R)-carnitine [cytoplasm] + palmitoleate [endoplasmic reticulum]

Genes: HGNC:95, HGNC:2205, HGNC:4061, HGNC:20800, HGNC:1421, HGNC:51